Cofactor and Prosthetic Group Biosynthesis in Limosilactobacillus reuteri
Subsystem of Lreu_merged (Lactobacillus_reuteri_MM41A_GEM), a genome-scale metabolic model of Limosilactobacillus reuteri. It holds 98 reactions and 100 genes.
The model file names no subsystems; reactions are grouped by the subsystem or pathway that their identifiers have in BiGG, VMH, KEGG or MetaCyc, so a group may be only a fragment of its pathway.

1. S-adenosylmethione:2-demethylmenaquinone methyltransferase (AMMQT8_2)
   2-Demethylmenaquinone 8 + S-Adenosyl-L-methionine → S-Adenosyl-L-homocysteine + H+ + Menaquinone 8  (cytosol)
   Genes: MBLCLPDI_01207

2. 3,4-Dihydroxy-2-butanone-4-phosphate synthase (DB4PS), EC 4.1.99.12
   D-Ribulose 5-phosphate → 3,4-dihydroxy-2-butanone 4-phosphate + Formate + H+  (cytosol)
   Genes: MBLCLPDI_00966

3. Riboflavin synthase (RBFSa), EC 2.5.1.78, 2.5.1.9
   4-(1-D-Ribitylamino)-5-aminouracil + 3,4-dihydroxy-2-butanone 4-phosphate → 6,7-Dimethyl-8-(1-D-ribityl)lumazine + 2 H2O + Phosphate  (cytosol)
   Genes: (MBLCLPDI_00965) or (MBLCLPDI_00967)

4. Riboflavin synthase (RBFSb), EC 2.5.1.9
   2 6,7-Dimethyl-8-(1-D-ribityl)lumazine → 4-(1-D-Ribitylamino)-5-aminouracil + Riboflavin  (cytosol)
   Genes: (MBLCLPDI_00967) or (MBLCLPDI_00965)

5. Riboflavin kinase (RBFK), EC 2.7.1.26
   ATP + Riboflavin → ADP + FMN + H+  (cytosol)
   Genes: lp_0850_missing or MBLCLPDI_00787

6. FMN adenylyltransferase (FMNAT), EC 2.7.7.2
   ATP + FMN + H+ → Flavin adenine dinucleotide oxidized + Diphosphate  (cytosol)
   Genes: MBLCLPDI_00787 or lp_0850_missing

7. flavin reductase (FLVR), EC 1.5.1.30, 1.5.1.41
   H+ + Nicotinamide adenine dinucleotide phosphate - reduced + Riboflavin → Nicotinamide adenine dinucleotide phosphate + Reduced riboflavin  (cytosol)
   Genes: MBLCLPDI_01718

8. 2-dehydropantoate 2-reductase (DPR), EC 1.1.1.169
   2-Dehydropantoate + H+ + Nicotinamide adenine dinucleotide phosphate - reduced → Nicotinamide adenine dinucleotide phosphate + (R)-Pantoate  (cytosol)
   Genes: ((LLMG_RS06475_missing or MBLCLPDI_02031) or MBLCLPDI_02031) or (lp_2532_missing or MBLCLPDI_02031)

9. Glutathione oxidoreductase (GTHOr), EC 1.8.1.7
   Oxidized glutathione + H+ + Nicotinamide adenine dinucleotide phosphate - reduced → 2 Reduced glutathione + Nicotinamide adenine dinucleotide phosphate  (cytosol)
   Genes: lp_0369_missing or lp_3267_missing or lp_1253_missing or MBLCLPDI_01561 Closed in the default model.

10. GTP cyclohydrolase I (GTPCI), EC 3.5.4.16
   GTP + H2O → 2-Amino-4-hydroxy-6-(erythro-1,2,3-trihydroxypropyl)dihydropteridine triphosphate + Formate + H+  (cytosol)
   Genes: MBLCLPDI_01414

11. Dihydroneopterin triphosphate pyrophosphatase (DNTPPA), EC 3.6.1.67
   2-Amino-4-hydroxy-6-(erythro-1,2,3-trihydroxypropyl)dihydropteridine triphosphate [cytosol] + H2O [cytosol] → Dihydroneopterin monophosphate [default] + Diphosphate [cytosol]
   Genes: MBLCLPDI_01412

12. GTP diphosphokinase (GTPDPK), EC 2.7.6.5
   ATP + GTP → AMP + Guanosine 3'-diphosphate 5'-triphosphate + H+  (cytosol)
   Genes: lp_0293_missing or MBLCLPDI_00648 or MBLCLPDI_00809

13. Guanosine 3'-diphosphate 5'-triphosphate 3'-diphosphatase (GDPTPDP), EC 3.1.7.2
   Guanosine 3'-diphosphate 5'-triphosphate + H2O → GTP + Diphosphate  (cytosol)
   Genes: MBLCLPDI_00809

14. Hydroxyethylthiazole kinase (HETZK), EC 2.7.1.50
   4-Methyl-5-(2-hydroxyethyl)-thiazole + ATP → 4-Methyl-5-(2-phosphoethyl)-thiazole + ADP + H+  (cytosol)
   Genes: MBLCLPDI_01138

15. Thiamine-phosphate diphosphorylase (TMPPP), EC 2.5.1.3
   2-Methyl-4-amino-5-hydroxymethylpyrimidine diphosphate + 4-Methyl-5-(2-phosphoethyl)-thiazole + H+ → Diphosphate + Thiamin monophosphate  (cytosol)
   Genes: MBLCLPDI_01140

16. Hydroxymethylpyrimidine kinase (ATP) (HMPK1), EC 2.7.1.49
   4-Amino-5-hydroxymethyl-2-methylpyrimidine + ATP → 4-Amino-2-methyl-5-phosphomethylpyrimidine + ADP + H+  (cytosol)
   Genes: (LLMG_RS02355_missing or MBLCLPDI_01139) or (MBLCLPDI_01139 or b2418_missing)

17. Phosphomethylpyrimidine kinase (PMPK), EC 2.7.4.7
   4-Amino-2-methyl-5-phosphomethylpyrimidine + ATP → 2-Methyl-4-amino-5-hydroxymethylpyrimidine diphosphate + ADP  (cytosol)
   Genes: LLMG_RS02355_missing or MBLCLPDI_01139

18. Isopentenyl-diphosphate D-isomerase (IPDDI), EC 5.3.3.2
   Isopentenyl diphosphate ⇌ Dimethylallyl diphosphate  (cytosol)
   Genes: MBLCLPDI_00999

19. Dimethylallyltranstransferase (DMATT), EC 2.5.1.1
   Dimethylallyl diphosphate + Isopentenyl diphosphate → Geranyl diphosphate + Diphosphate  (cytosol)
   Genes: MBLCLPDI_01313

20. Geranyltranstransferase (GRTT), EC 2.5.1.10
   Geranyl diphosphate + Isopentenyl diphosphate → Farnesyl diphosphate + Diphosphate  (cytosol)
   Genes: MBLCLPDI_01313

21. Undecaprenyl diphosphate synthase (UDCPDPS), EC 2.5.1.-, 2.5.1.31
   Farnesyl diphosphate + 8 Isopentenyl diphosphate → 8 Diphosphate + Undecaprenyl diphosphate  (cytosol)
   Genes: (LLMG_RS05635_missing and MBLCLPDI_00775) or (MBLCLPDI_01211 and lp_1134_missing and MBLCLPDI_00775)

22. Octaprenyl pyrophosphate synthase (OCTDPS), EC 2.5.1.90
   Farnesyl diphosphate + 5 Isopentenyl diphosphate → All-trans-Octaprenyl diphosphate + 5 Diphosphate  (cytosol)
   Genes: MBLCLPDI_01211

23. NAD kinase (NADK), EC 2.7.1.23
   ATP + Nicotinamide adenine dinucleotide → ADP + H+ + Nicotinamide adenine dinucleotide phosphate  (cytosol)
   Genes: MBLCLPDI_00649

24. NAD synthase (nh3) (NADS1), EC 6.3.1.5, 6.3.5.1
   ATP + Deamino-NAD+ + Ammonium → AMP + H+ + Nicotinamide adenine dinucleotide + Diphosphate  (cytosol)
   Genes: MBLCLPDI_00311

25. Pantothenate kinase (PNTK), EC 2.7.1.33
   ATP + (R)-Pantothenate → D-4'-Phosphopantothenate + ADP + H+  (cytosol)
   Genes: MBLCLPDI_01775

26. Phosphopantothenate-cysteine ligase (PPNCL2), EC 6.3.2.5
   D-4'-Phosphopantothenate + CTP + L-Cysteine → N-((R)-4-Phosphopantothenoyl)-L-cysteine + CMP + H+ + Diphosphate  (cytosol)
   Genes: MBLCLPDI_01306

27. Phosphopantothenoylcysteine decarboxylase (PPCDC), EC 4.1.1.36
   N-((R)-4-Phosphopantothenoyl)-L-cysteine + H+ → CO2 + Pantetheine 4'-phosphate  (cytosol)
   Genes: MBLCLPDI_01306

28. Pantetheine-phosphate adenylyltransferase (PTPATi), EC 2.7.7.3
   ATP + H+ + Pantetheine 4'-phosphate ⇌ Dephospho-CoA + Diphosphate  (cytosol)
   Genes: MBLCLPDI_00723

29. Dephospho-CoA kinase (DPCOAK), EC 2.7.1.24
   ATP + Dephospho-CoA → ADP + Coenzyme A + H+  (cytosol)
   Genes: MBLCLPDI_01380

30. O-succinylbenzoate-CoA ligase (SUCBZL), EC 6.2.1.26
   ATP + Coenzyme A + O-Succinylbenzoate → AMP + Diphosphate + O-Succinylbenzoyl-CoA  (cytosol)
   Genes: MBLCLPDI_00974

31. Naphthoate synthase (NPHS), EC 4.1.3.36
   O-Succinylbenzoyl-CoA → Coenzyme A + 1,4-Dihydroxy-2-naphthoate  (cytosol)
   Genes: MBLCLPDI_00973

32. 1,4-dihydroxy-2-napthoyl-CoA synthase (DHNCOAS)
   H+ + O-Succinylbenzoyl-CoA → 1,4-dihydroxy-2-napthoyl-CoA + H2O  (cytosol)
   Genes: MBLCLPDI_00973

33. D-alanine transaminase (ALATA_D2)
   D-Alanine + Pyridoxal 5'-phosphate → Pyridoxamine 5'-phosphate + Pyruvate  (cytosol)
   Genes: MBLCLPDI_00504 or b0870_missing

34. 1-deoxy-D-xylulose 5-phosphate synthase (DXPS), EC 2.2.1.7
   Glyceraldehyde 3-phosphate + H+ + Pyruvate → CO2 + 1-deoxy-D-xylulose 5-phosphate  (cytosol)
   Genes: MBLCLPDI_01045

35. Thiazole phosphate synthesis (THZPSN3)
   ATP + Dehydroglycine + 1-deoxy-D-xylulose 5-phosphate + H+ + IscS with bound sulfur + Nicotinamide adenine dinucleotide phosphate - reduced → 4-Methyl-5-(2-phosphoethyl)-thiazole + AMP + CO2 + 2 H2O + IscS sulfur acceptor protein + Nicotinamide adenine dinucleotide phosphate + Diphosphate  (cytosol)
   Genes: MBLCLPDI_01104 and b3990_missing and MBLCLPDI_00553 and MBLCLPDI_00685 and b4407_missing

36. ISC Cysteine desulfuration (ICYSDS)
   L-Cysteine + IscS sulfur acceptor protein → L-Alanine + IscS with bound sulfur  (cytosol)
   Genes: MBLCLPDI_00685

37. Alanine transaminase (ALATA_L2)
   L-Alanine + Pyridoxal 5'-phosphate → Pyridoxamine 5'-phosphate + Pyruvate  (cytosol)
   Genes: b0870_missing or MBLCLPDI_00504

38. MoaD sulfuration (nadh, assumed) (MOADSUx)
   IscS with bound sulfur + MoaD Protein with bound AMP + Nicotinamide adenine dinucleotide - reduced → AMP + IscS sulfur acceptor protein + MoaD Protein with thiocarboxylate + Nicotinamide adenine dinucleotide  (cytosol)
   Genes: b0784_missing and MBLCLPDI_00685

39. ISC [2Fe-2S] Synthesis (I2FE2SS)
   Flavin adenine dinucleotide reduced + 2 Fe2+ + 2 IscS with bound sulfur + IscU scaffold protein → Flavin adenine dinucleotide oxidized + 6 H+ + 2 IscS sulfur acceptor protein + IscU with bound [2Fe-2S] cluster  (cytosol)
   Genes: MBLCLPDI_00685 and b2529_missing

40. ISC [2Fe-2S] Synthesis II (I2FE2SS2)
   Flavin adenine dinucleotide reduced + 2 Fe2+ + 2 IscS with bound sulfur + IscU with bound [2Fe-2S] cluster → Flavin adenine dinucleotide oxidized + 6 H+ + 2 IscS sulfur acceptor protein + IscU with two bound [2Fe-2S] clusters  (cytosol)
   Genes: MBLCLPDI_00685 and b2529_missing

41. ISC [2Fe-2S] regeneration (I2FE2SR)
   [2Fe-1S] desulfurated iron-sulfur cluster + IscS with bound sulfur + IscU scaffold protein → 4 H+ + IscS sulfur acceptor protein + IscU with bound [2Fe-2S] cluster  (cytosol)
   Genes: b2529_missing and MBLCLPDI_00685

42. NAD diphosphatase (NADDP), EC 3.6.1.22, 3.6.1.9
   H2O + Nicotinamide adenine dinucleotide → AMP + 2 H+ + NMN  (cytosol)
   Genes: b3996_missing or MBLCLPDI_01596

43. Nicotinamide-nucleotide adenylyltransferase (NMNAT), EC 2.7.7.1, 2.7.7.18
   ATP + H+ + NMN → Nicotinamide adenine dinucleotide + Diphosphate  (cytosol)
   Genes: (LLMG_RS01240_missing or MBLCLPDI_01370) or (b4390_missing or MBLCLPDI_01370)

44. 6-hydroxymethyl-dihydropterin pyrophosphokinase (HPPK2), EC 2.7.6.3
   6-hydroxymethyl dihydropterin + ATP → 6-hydroxymethyl-dihydropterin pyrophosphate + AMP + H+  (cytosol)
   Genes: MBLCLPDI_01415

45. Dihydropteroate synthase (DHPS2), EC 2.5.1.15
   4-Aminobenzoate + 6-hydroxymethyl-dihydropterin pyrophosphate → Dihydropteroate + Diphosphate  (cytosol)
   Genes: MBLCLPDI_01411

46. Dihydrofolate synthase (DHFS), EC 6.3.2.12, 6.3.2.17
   ATP + Dihydropteroate + L-Glutamate → ADP + 7,8-Dihydrofolate + H+ + Phosphate  (cytosol)
   Genes: (MBLCLPDI_00560) or (MBLCLPDI_01413)

47. dihydrofolate reductase (DHFR), EC 1.5.1.3
   7,8-Dihydrofolate + H+ + Nicotinamide adenine dinucleotide phosphate - reduced ⇌ Nicotinamide adenine dinucleotide phosphate + 5,6,7,8-Tetrahydrofolate  (cytosol)
   Genes: MBLCLPDI_00858

48. Pyridoxal 5-phosphate phosphatase (PYDXPP), EC 3.1.3.74
   H2O + Pyridoxal 5'-phosphate → Phosphate + Pyridoxal  (cytosol)
   Genes: b0766_missing or b0446_missing or b3826_missing or MBLCLPDI_00614

49. GTP cyclohydrolase II (25drapp) (GTPCII2), EC 3.5.4.25
   GTP + 3 H2O → 2,5-Diamino-6-(ribosylamino)-4-(3H)-pyrimidinone 5'-phosphate + Formate + 2 H+ + Diphosphate  (cytosol)
   Genes: MBLCLPDI_00966

50. Diaminohydroxyphosphoribosylaminopryrimidine deaminase (25drapp) (DHPPDA2), EC 3.5.4.26
   2,5-Diamino-6-(ribosylamino)-4-(3H)-pyrimidinone 5'-phosphate + H2O + H+ → 5-Amino-6-(5'-phosphoribosylamino)uracil + Ammonium  (cytosol)
   Genes: MBLCLPDI_00964

51. 5-amino-6-(5-phosphoribosylamino)uracil reductase (APRAUR), EC 1.1.1.193
   5-Amino-6-(5'-phosphoribosylamino)uracil + H+ + Nicotinamide adenine dinucleotide phosphate - reduced → 5-Amino-6-(5'-phosphoribitylamino)uracil + Nicotinamide adenine dinucleotide phosphate  (cytosol)
   Genes: MBLCLPDI_00964

52. Pyrimidine phosphatase (PMDPHT), EC 3.1.3.-, 3.1.3.104
   5-Amino-6-(5'-phosphoribitylamino)uracil + H2O → 4-(1-D-Ribitylamino)-5-aminouracil + Phosphate  (cytosol)
   Genes: MBLCLPDI_01058 or b3812_missing

53. Ferrochelatase (FCLT), EC 4.99.1.1
   Fe2+ + Protoporphyrin → 2 H+ + Protoheme  (cytosol)
   Genes: MBLCLPDI_01705 or MBLCLPDI_01712 or b1019_missing

54. Adenosyl cobinamide kinase (ADOCBIK), EC 2.7.1.156
   Adenosyl cobinamide + ATP → Adenosyl cobinamide phosphate + ADP + H+  (cytosol)
   Genes: MBLCLPDI_01855

55. Adenosyl cobinamide phosphate guanyltransferase (ACBIPGT), EC 2.7.7.62
   Adenosyl cobinamide phosphate + GTP + H+ → Adenosine-GDP-cobinamide + Diphosphate  (cytosol)
   Genes: MBLCLPDI_01855

56. 1-Deoxy-D-xylulose kinase (DXYLK), EC 2.7.1.-
   ATP + 1-deoxy-D-xylulose → ADP + 1-deoxy-D-xylulose 5-phosphate + H+  (cytosol)
   Genes: MBLCLPDI_00882

57. GDP diphosphokinase (GDPDPK), EC 2.7.6.5
   ATP + GDP → AMP + H+ + Guanosine 3',5'-bis(diphosphate)  (cytosol)
   Genes: b2784_missing or MBLCLPDI_00809

58. Guanosine-3',5'-bis(diphosphate) 3'-diphosphatase (PPGPPDP), EC 3.1.7.2
   H2O + Guanosine 3',5'-bis(diphosphate) → GDP + Diphosphate  (cytosol)
   Genes: MBLCLPDI_00809

59. Formaldehyde dehydrogenase (FALDH2), EC 1.1.1.-, 1.1.1.284
   Hydroxymethylglutathione + Nicotinamide adenine dinucleotide ⇌ S-Formylglutathione + H+ + Nicotinamide adenine dinucleotide - reduced  (cytosol)
   Genes: MBLCLPDI_01735

60. Nicotinate-nucleotide dimethylbenzimidazole phosphoribosyltransferase (NNDMBRT), EC 2.4.2.21
   5,6-Dimethylbenzimidazole + Nicotinate D-ribonucleotide → N1-(5-Phospho-alpha-D-ribosyl)-5,6-dimethylbenzimidazole + H+ + Nicotinate  (cytosol)
   Genes: MBLCLPDI_01851

61. nicotinamidase reversible (NNAM), EC 3.5.1.19
   H2O [cytosol] + Nicotinamide [default] ⇌ Nicotinate [cytosol] + Ammonium [cytosol]
   Genes: MBLCLPDI_00169

62. Erythrose 4-phosphate dehydrogenase (E4PD), EC 1.2.1.72
   D-Erythrose 4-phosphate + H2O + Nicotinamide adenine dinucleotide ⇌ 4-Phospho-D-erythronate + 2 H+ + Nicotinamide adenine dinucleotide - reduced  (cytosol)
   Genes: b2927_missing or MBLCLPDI_00426

63. Uroporphyrinogen methyltransferase (UPP3MT), EC 2.1.1.107
   2 S-Adenosyl-L-methionine + Uroporphyrinogen III → 2 S-Adenosyl-L-homocysteine + Dihydrosirohydrochlorin + H+  (cytosol)
   Genes: MBLCLPDI_01868

64. Sirohydrochlorin dehydrogenase (NAD) (SHCHD2), EC 1.3.1.76
   Dihydrosirohydrochlorin + Nicotinamide adenine dinucleotide → H+ + Nicotinamide adenine dinucleotide - reduced + Sirohydrochlorin  (cytosol)
   Genes: MBLCLPDI_01868

65. Sirohydrochlorin ferrochelatase (SHCHF), EC 4.99.1.4
   Fe2+ + Sirohydrochlorin → 3 H+ + Siroheme  (cytosol)
   Genes: MBLCLPDI_01868

66. 2-Octaprenyl-6-methoxy-benzoquinol methylase (OMBZLM), EC 2.1.1.201
   2-Octaprenyl-6-methoxy-1,4-benzoquinol + S-Adenosyl-L-methionine → 2-Octaprenyl-3-methyl-6-methoxy- 1,4-benzoquinol + S-Adenosyl-L-homocysteine + H+  (cytosol)
   Genes: MBLCLPDI_01207

67. 5'-deoxyadenosine nuclosidase (5DOAN)
   5'-Deoxyadenosine + H2O → 5'-deoxyribose + Adenine  (cytosol)
   Genes: MBLCLPDI_00684

68. S-adenosylmethione:2-demthylmenaquinole methyltransferase (menaquinone 8) (AMMQLT8), EC 2.1.1.163
   2-Demethylmenaquinol 8 + S-Adenosyl-L-methionine → S-Adenosyl-L-homocysteine + H+ + Menaquinol 8  (cytosol)
   Genes: MBLCLPDI_01207

69. 3-Oxo-glutaryl-[ACP] methyl ester synthase (OGMEACPS)
   H+ + Malonyl-[acyl-carrier protein] + Malonyl-CoA methyl ester → CO2 + Coenzyme A + 3-Oxo-glutaryl-[acyl-carrier protein] methyl ester  (cytosol)
   Genes: MBLCLPDI_01087

70. 3-Oxo-glutaryl-[ACP] methyl ester reductase (OGMEACPR)
   H+ + Nicotinamide adenine dinucleotide phosphate - reduced + 3-Oxo-glutaryl-[acyl-carrier protein] methyl ester → 3-Hydroxyglutaryl-[acyl-carrier protein] methyl ester + Nicotinamide adenine dinucleotide phosphate  (cytosol)
   Genes: MBLCLPDI_01084

71. 3-Oxo-glutaryl-[ACP] methyl ester dehydratase (OGMEACPD), EC 4.2.1.59
   3-Hydroxyglutaryl-[acyl-carrier protein] methyl ester → Enoylglutaryl-[acyl-carrier protein] methyl ester + H2O  (cytosol)
   Genes: MBLCLPDI_01081

72. Enoylglutaryl-[ACP] methyl ester reductase (EGMEACPR), EC 1.3.1.10
   Enoylglutaryl-[acyl-carrier protein] methyl ester + H+ + Nicotinamide adenine dinucleotide phosphate - reduced → Glutaryl-[acyl-carrier protein] methyl ester + Nicotinamide adenine dinucleotide phosphate  (cytosol)
   Genes: MBLCLPDI_01077

73. Molybdenum cofactor synthase (MOCOS)
   2 H+ + Molybdate + Adenylated molybdopterin → AMP + Copper + H2O + Molybdenum cofactor  (cytosol)
   Genes: MBLCLPDI_01106

74. Bis-molybdenum cofactor synthase (BMOCOS)
   Molybdenum cofactor + Adenylated molybdopterin → AMP + Bis-molybdenum cofactor + Copper  (cytosol)
   Genes: MBLCLPDI_01106

75. 3-Oxo-pimeloyl-[ACP] methyl ester reductase (OPMEACPR)
   H+ + Nicotinamide adenine dinucleotide phosphate - reduced + 3-Oxo-pimeloyl-[acyl-carrier protein] methyl ester → 3-Hydroxypimeloyl-[acyl-carrier protein] methyl ester + Nicotinamide adenine dinucleotide phosphate  (cytosol)
   Genes: MBLCLPDI_01084

76. 3-Oxo-pimeloyl-[ACP] methyl ester dehydratase (OPMEACPD), EC 4.2.1.59
   3-Hydroxypimeloyl-[acyl-carrier protein] methyl ester → Enoylpimeloyl-[acyl-carrier protein] methyl ester + H2O  (cytosol)
   Genes: MBLCLPDI_01081

77. Enoylpimeloyl-[ACP] methyl ester reductase (EPMEACPR), EC 1.3.1.10
   Enoylpimeloyl-[acyl-carrier protein] methyl ester + H+ + Nicotinamide adenine dinucleotide phosphate - reduced → Nicotinamide adenine dinucleotide phosphate + Pimeloyl-[acyl-carrier protein] methyl ester  (cytosol)
   Genes: MBLCLPDI_01077

78. Octanoate non-lipoylated apo domain ligase (OCTNLL)
   ATP + H+ + Octanoate (n-C8:0) → AMP + Octanoate (protein bound) + Diphosphate  (cytosol)
   Genes: MBLCLPDI_01833

79. Lipoate-ATP adenylate transferase (LIPATPT), EC 2.7.7.63, 6.3.1.20
   ATP + Lipoate → Lipoyl-AMP + Diphosphate  (cytosol)
   Genes: MBLCLPDI_01833

80. Lipoyl-adenylate protein ligase (LIPAMPL)
   Lipoyl-AMP → AMP + Lipoate (protein bound)  (cytosol)
   Genes: MBLCLPDI_01833

81. Tungsten pterin cofactor synthase (WCOS)
   2 H+ + Adenylated molybdopterin + Tungstate → AMP + Copper + H2O + Tungsten binding cofactor  (cytosol)
   Genes: MBLCLPDI_01106

82. Tungsten bispterin cofactor synthase (BWCOS)
   Adenylated molybdopterin + Tungsten binding cofactor → AMP + Tungsten bispterin cofactor + Copper  (cytosol)
   Genes: MBLCLPDI_01106

83. 4 cytidine 5 diphospho 2 C methyl D erythritol kinase (CDPMEK), EC 2.7.1.148
   4-(cytidine 5'-diphospho)-2-C-methyl-D-erythritol [default] + ATP [cytosol] → 2-phospho-4-(cytidine 5'-diphospho)-2-C-methyl-D-erythritol [default] + ADP [cytosol] + H+ [cytosol]
   Genes: MBLCLPDI_00233

84. gamma-glutamylcysteine synthetase (GLUCYS), EC 6.3.2.2
   ATP [cytosol] + L-Cysteine [cytosol] + L-Glutamate [cytosol] → ADP [cytosol] + gamma-L-Glutamyl-L-cysteine [default] + H+ [cytosol] + Phosphate [cytosol]
   Genes: MBLCLPDI_00066 or lp_2324_missing

85. glutathione synthase (GTHS), EC 6.3.2.3
   ATP [cytosol] + gamma-L-Glutamyl-L-cysteine [default] + Glycine [cytosol] → ADP [cytosol] + Reduced glutathione [cytosol] + H+ [cytosol] + Phosphate [cytosol]
   Genes: MBLCLPDI_00066

86. molybdopterin synthase (MPTS)
   2 MPT synthase sulfurylated small subunit MoaD SH [default] + Precursor Z in molybdenum cofactor biosynthesis [default] + H2O [cytosol] → 2 MPT synthase small subunit MoaD [default] + 3 H+ [cytosol] + molybdopterin [default]
   Genes: lp_1479_missing and MBLCLPDI_01117

87. Glutamyl-tRNA synthetase (GLUTRS), EC 6.1.1.-, 6.1.1.17, 6.1.1.24
   ATP + L-Glutamate + TRNA (Glu) → AMP + L-Glutamyl-tRNA(Glu) + H+ + Diphosphate  (cytosol)
   Genes: MBLCLPDI_01336

88. Glutamyl-tRNA reductase (GLUTRR), EC 1.2.1.70
   L-Glutamyl-tRNA(Glu) + H+ + Nicotinamide adenine dinucleotide phosphate - reduced → L-Glutamate 1-semialdehyde + Nicotinamide adenine dinucleotide phosphate + TRNA (Glu)  (cytosol)
   Genes: MBLCLPDI_01859

89. Glutamate-1-semialdehyde aminotransferase (G1SAT), EC 5.4.3.8
   L-Glutamate 1-semialdehyde ⇌ 5-Amino-4-oxopentanoate  (cytosol)
   Genes: MBLCLPDI_01856

90. Porphobilinogen synthase (PPBNGS), EC 4.2.1.24
   2 5-Amino-4-oxopentanoate → 2 H2O + H+ + Porphobilinogen  (cytosol)
   Genes: MBLCLPDI_01857

91. Hydroxymethylbilane synthase (HMBS), EC 2.5.1.61, 4.3.1.8
   H2O + 4 Porphobilinogen → Hydroxymethylbilane + 4 Ammonium  (cytosol)
   Genes: MBLCLPDI_01858

92. SUF [2Fe-2S] Transfer (S2FE2ST)
   4 H+ + SufBCD with bound [2Fe-2S] cluster → [2Fe-2S] iron-sulfur cluster + SufBCD scaffold complex  (cytosol)
   Genes: b1684_missing and MBLCLPDI_00977 and b1681_missing and MBLCLPDI_00981

93. SUF [2Fe-2S] regeneration (S2FE2SR)
   [2Fe-1S] desulfurated iron-sulfur cluster + ATP + H2O + SufBCD scaffold complex + SufSE with bound sulfur → ADP + 5 H+ + Phosphate + SufBCD with bound [2Fe-2S] cluster + SufSE sulfur acceptor complex  (cytosol)
   Genes: b1681_missing and b1679_missing and MBLCLPDI_00979 and MBLCLPDI_00977 and MBLCLPDI_00981

94. SUF [2Fe-2S] Synthesis II (S2FE2SS2)
   ATP + Flavin adenine dinucleotide reduced + 2 Fe2+ + H2O + SufBCD with bound [2Fe-2S] cluster + 2 SufSE with bound sulfur → ADP + Flavin adenine dinucleotide oxidized + 7 H+ + Phosphate + SufBCD with two bound [2Fe-2S] clusters + 2 SufSE sulfur acceptor complex  (cytosol)
   Genes: MBLCLPDI_00977 and MBLCLPDI_00981 and MBLCLPDI_00979 and b1681_missing and b1679_missing

95. SUF [4Fe-4S] Reduction (S4FE4SR)
   Flavin adenine dinucleotide reduced + 2 H+ + SufBCD with two bound [2Fe-2S] clusters → Flavin adenine dinucleotide oxidized + SufBCD with bound [4Fe-4S] cluster  (cytosol)
   Genes: b1681_missing and MBLCLPDI_00977 and MBLCLPDI_00981

96. SUF [4Fe-4S] Transfer (S4FE4ST)
   4 H+ + SufBCD with bound [4Fe-4S] cluster → [4Fe-4S] iron-sulfur cluster + SufBCD scaffold complex  (cytosol)
   Genes: b1684_missing and MBLCLPDI_00977 and b1681_missing and MBLCLPDI_00981

97. SUF [2Fe-2S] Synthesis (S2FE2SS)
   ATP + Flavin adenine dinucleotide reduced + 2 Fe2+ + H2O + SufBCD scaffold complex + 2 SufSE with bound sulfur → ADP + Flavin adenine dinucleotide oxidized + 7 H+ + Phosphate + SufBCD with bound [2Fe-2S] cluster + 2 SufSE sulfur acceptor complex  (cytosol)
   Genes: MBLCLPDI_00977 and MBLCLPDI_00981 and MBLCLPDI_00979 and b1681_missing and b1679_missing

98. SUF Cysteine desulfuration (SCYSDS)
   L-Cysteine + SufSE sulfur acceptor complex → L-Alanine + SufSE with bound sulfur  (cytosol)
   Genes: MBLCLPDI_00979 and b1679_missing

Genes: MBLCLPDI_01207, MBLCLPDI_00964, MBLCLPDI_00966, MBLCLPDI_00560, MBLCLPDI_01413, MBLCLPDI_01313, MBLCLPDI_01380, LLMG_RS06475_missing, MBLCLPDI_02031, lp_2532_missing, MBLCLPDI_01045, MBLCLPDI_00787, lp_0850_missing, lp_0369_missing, lp_3267_missing, lp_1253_missing, MBLCLPDI_01561, MBLCLPDI_01414, lp_0293_missing, MBLCLPDI_00648, MBLCLPDI_00809, MBLCLPDI_01138, LLMG_RS02355_missing, MBLCLPDI_01139, b2418_missing, MBLCLPDI_00999, MBLCLPDI_00649, MBLCLPDI_00311, LLMG_RS01240_missing, MBLCLPDI_01370, b4390_missing, MBLCLPDI_00973, MBLCLPDI_01775, MBLCLPDI_01306, MBLCLPDI_00723, MBLCLPDI_00965, MBLCLPDI_00967, MBLCLPDI_00974, MBLCLPDI_01140, LLMG_RS05635_missing, MBLCLPDI_00775, MBLCLPDI_01211, lp_1134_missing, MBLCLPDI_00504, b0870_missing, MBLCLPDI_01868, MBLCLPDI_01336, b3996_missing, MBLCLPDI_01596, MBLCLPDI_01058, b3812_missing, MBLCLPDI_01859, MBLCLPDI_01856, MBLCLPDI_01415, b0766_missing, b0446_missing, b3826_missing, MBLCLPDI_00614, MBLCLPDI_01705, MBLCLPDI_01712, b1019_missing, MBLCLPDI_01855, MBLCLPDI_00882, MBLCLPDI_01857, MBLCLPDI_01411, b2784_missing, MBLCLPDI_01735, MBLCLPDI_01858, MBLCLPDI_01851, b2927_missing, MBLCLPDI_00426, MBLCLPDI_00684, MBLCLPDI_01087, MBLCLPDI_01084, b0784_missing, MBLCLPDI_00685, b1684_missing, MBLCLPDI_00977, b1681_missing, MBLCLPDI_00981, MBLCLPDI_01106, b2529_missing, MBLCLPDI_00979, b1679_missing, MBLCLPDI_01104, b3990_missing, MBLCLPDI_00553, b4407_missing, MBLCLPDI_01081, MBLCLPDI_01077, MBLCLPDI_01833, MBLCLPDI_00233, MBLCLPDI_00858, MBLCLPDI_01412, MBLCLPDI_01718, MBLCLPDI_00066, lp_2324_missing, lp_1479_missing, MBLCLPDI_01117, MBLCLPDI_00169